EMBL GEMs endosymbiont of unidentified scaly snail isolate Monju: Nucleotides
Organism: endosymbiont of unidentified scaly snail isolate Monju
4 reactions and 3 genes.
The model file names no subsystems; reactions are grouped by the subsystem or pathway that their identifiers have in BiGG, VMH, KEGG or MetaCyc, so a group may be only a fragment of its pathway.

1. Adenylate kinase (d form) (ADKd)
   DAMP + DATP ⇌ 2 DADP  (cytosol)
   Genes: WP_043108025.1

2. Adenylate kinase (CPK1)
   CMP + CTP ⇌ 2 CDP  (cytosol)
   Genes: WP_043108022.1

3. Adenylate kinase (CYTK2_1)
   CTP + DCMP ⇌ CDP + DCDP  (cytosol)
   Genes: WP_043108022.1

4. Sulfate adenylyltransferase (SADT), EC 2.7.7.4
   ATP + H+ + Sulfate → Adenosine 5'-phosphosulfate + Diphosphate  (cytosol)
   Genes: WP_043107723.1